(4Z,7Z,10Z,13Z,16Z)-docosapentaenoate biosynthesis (6-desaturase) in an organism or community that the file does not name
Subsystem of filtered-Reactions.tbl (DriesClose/Validation-PaRMMoSaHN), a genome-scale metabolic model of an organism or community that the file does not name. It holds 24 reactions and 3 genes.

1. Succinyl-CoA:acetyl-CoA C-acyltransferase (rxn00598_c0), EC 2.3.1.9, 2.3.1.16
   CoA + 3-Oxoadipyl-CoA => Acetyl-CoA + Succinyl-CoA  (cytosol)
   Genes: EGBHEG_13825 or EGBHEG_24725

2. acetyl-CoA:propanoyl-CoA 2-C-acetyltransferase (rxn00676_c0), EC 2.3.1.9, 2.3.1.16
   Acetyl-CoA + Propionyl-CoA <=> CoA + 2-Methylacetoacetyl-CoA  (cytosol)
   Genes: EGBHEG_13825 or EGBHEG_24725

3. butanoyl-CoA:acetyl-CoA C-butanoyltransferase (rxn00874_c0), EC 2.3.1.9, 2.3.1.16
   Acetyl-CoA + Butyryl-CoA <=> CoA + 3-Oxohexanoyl-CoA  (cytosol)
   Genes: EGBHEG_13825 or EGBHEG_24725

4. Octanoyl-CoA:acetyl-CoA C-acyltransferase (rxn02680_c0), EC 2.3.1.9, 2.3.1.16
   Acetyl-CoA + Octanoyl-CoA <=> CoA + 3-Oxodecanoyl-CoA  (cytosol)
   Genes: EGBHEG_13825 or EGBHEG_24725

5. myristoyl-CoA:acetylCoA C-myristoyltransferase (rxn02804_c0), EC 2.3.1.9, 2.3.1.16
   Acetyl-CoA + Myristoyl-CoA <=> CoA + 3-Oxopalmitoyl-CoA  (cytosol)
   Genes: EGBHEG_13825 or EGBHEG_24725

6. Decanoyl-CoA:acetyl-CoA C-acyltransferase (rxn03243_c0), EC 2.3.1.9, 2.3.1.16
   Acetyl-CoA + Decanoyl-CoA <=> CoA + 3-Oxododecanoyl-CoA  (cytosol)
   Genes: EGBHEG_13825 or EGBHEG_24725

7. Hexanoyl-CoA:acetyl-CoA C-acyltransferase (rxn03248_c0), EC 2.3.1.9, 2.3.1.16
   Acetyl-CoA + Hexanoyl-CoA <=> CoA + 3-Oxooctanoyl-CoA  (cytosol)
   Genes: EGBHEG_13825 or EGBHEG_24725

8. rxn03796 (rxn03796_c0), EC 2.3.1.9, 2.3.1.16
   CoA + Benzoyl acetyl-CoA <=> H+ + Acetyl-CoA + Benzoyl-CoA  (cytosol)
   Genes: EGBHEG_13825 or EGBHEG_24725

9. Acyl-CoA:acetyl-CoA C-acyltransferase (rxn05831_c0), EC 2.3.1.9, 2.3.1.16
   Acetyl-CoA + Acyl-CoA <=> CoA + 3-Oxoacyl-CoA  (cytosol)
   Genes: EGBHEG_13825 or EGBHEG_24725

10. Lauroyl-CoA:acetyl-CoA C-acyltransferase (rxn06510_c0), EC 2.3.1.9, 2.3.1.16
   Acetyl-CoA + Lauroyl-CoA <=> CoA + 3-Oxotetradecanoyl-CoA  (cytosol)
   Genes: EGBHEG_13825 or EGBHEG_24725

11. rxn07681 (rxn07681_c0), EC 2.3.1.9, 2.3.1.16
   Acetyl-CoA + OPC6-CoA <=> CoA + 3-Oxo-OPC8-CoA  (cytosol)
   Genes: EGBHEG_13825 or EGBHEG_24725

12. rxn07685 (rxn07685_c0), EC 2.3.1.9, 2.3.1.16
   Acetyl-CoA + OPC4-CoA <=> CoA + 3-Oxo-OPC6-CoA  (cytosol)
   Genes: EGBHEG_13825 or EGBHEG_24725

13. rxn07689 (rxn07689_c0), EC 2.3.1.9, 2.3.1.16
   Acetyl-CoA + (+)-7-Isojasmonic acid CoA <=> CoA + 3-Oxo-OPC4-CoA  (cytosol)
   Genes: EGBHEG_13825 or EGBHEG_24725

14. rxn07727 (rxn07727_c0), EC 2.3.1.9, 2.3.1.16
   Acetyl-CoA + (4Z,7Z,10Z,13Z,16Z,19Z)-Docosahexaenoyl-CoA <=> CoA + (6Z,9Z,12Z,15Z,18Z,21Z)-3-Oxotetracosahexa-6,9,12,15,18,21-enoyl-CoA  (cytosol)
   Genes: EGBHEG_13825 or EGBHEG_24725

15. rxn07743 (rxn07743_c0), EC 2.3.1.9, 2.3.1.16
   Acetyl-CoA + (4Z,7Z,10Z,13Z,16Z)-Docosapentaenoyl-CoA <=> CoA + (6Z,9Z,12Z,15Z,18Z)-3-Oxotetracosapenta-6,9,12,15,18-enoyl-CoA  (cytosol)
   Genes: EGBHEG_13825 or EGBHEG_24725

16. 7-methyl-3-oxo-6-octenoyl-CoA:acetyl-CoA C-acyltransferase (rxn07880_c0), EC 2.3.1.9, 2.3.1.16
   CoA + 7-Methyl-3-oxo-6-octenoyl-CoA <=> Acetyl-CoA + 5-Methylhex-4-enoyl-CoA  (cytosol)
   Genes: EGBHEG_13825 or EGBHEG_24725

17. 3-methylcrotonyl-CoA:acetyl-CoA C-acyltransferase (rxn07884_c0), EC 2.3.1.9, 2.3.1.16
   CoA + 5-Methyl-3-oxo-4-hexenoyl-CoA <=> H+ + Acetyl-CoA + Dimethylacryloyl-CoA  (cytosol)
   Genes: EGBHEG_13825 or EGBHEG_24725

18. acetyl-CoA C-acyltransferase, putative / 3-ketoacyl-CoA thiolase, putative (rxn03288_c0), EC 2.3.1.9, 2.3.1.16
   CoA + 3alpha,7alpha-Dihydroxy-5beta-24-oxocholestanoyl-CoA => Propionyl-CoA + Chenodeoxyglycocholoyl-CoA  (cytosol)
   Genes: EGBHEG_13825 or EGBHEG_24725

19. 3-ketoacyl-CoA thiolase (rxn08767_c0), EC 2.3.1.9, 2.3.1.16
   CoA + 3-Oxostearoyl-CoA => H+ + Acetyl-CoA + Palmitoyl-CoA  (cytosol)
   Genes: EGBHEG_13825 or EGBHEG_24725

20. acyl-CoA oxidase (hexadecanoyl-CoA), peroxisomal (rxn09476_c0), EC 1.3.3.6
   O2 + Palmitoyl-CoA => H2O2 + (2E)-Hexadecenoyl-CoA  (cytosol)
   Genes: EGBHEG_25185

21. acyl-CoA oxidase (octadecanoyl-CoA), peroxisomal (rxn09475_c0), EC 1.3.3.6
   H+ + O2 + strcoa => H2O2 + (2E)-Octadecenoyl-CoA  (cytosol)
   Genes: EGBHEG_25185

22. acyl-CoA oxidase (rxn09477_c0), EC 1.3.3.6
   O2 + Myristoyl-CoA => H2O2 + (2E)-Tetradecenoyl-CoA  (cytosol)
   Genes: EGBHEG_25185

23. acyl-CoA oxidase (dodecanoyl-CoA), peroxisomal (rxn09478_c0), EC 1.3.3.6
   O2 + Lauroyl-CoA => H2O2 + (2E)-Dodecenoyl-CoA  (cytosol)
   Genes: EGBHEG_25185

24. acyl-CoA oxidase (decanoyl-CoA), peroxisomal (rxn09479_c0), EC 1.3.3.6
   O2 + Decanoyl-CoA => H2O2 + (2E)-Decenoyl-CoA  (cytosol)
   Genes: EGBHEG_25185